One subsystem of Model Exported from COBRA Toolbox (emilpaulitz/PCM), a genome-scale metabolic model of an organism or community that the file does not name: 6 reactions and 2 genes.

reaction | equation | compartment | EC | gene rule | PMID
ATP:UDP phosphotransferase | Adenosine 5-triphosphate + Uridine diphosphate + 0.00284732 prot_G01480 => Adenosine 5-diphosphate + Uridine triphosphate | chloroplast | 2.7.4.6 | ATYo_0_5G61860 | -
ATP:UMP phosphotransferase (reversible) | Adenosine 5-diphosphate + Uridine diphosphate + 1.17539 prot_Q9LSA9 => Adenosine 5-triphosphate + Uridine 5-phosphate | chloroplast | 2.7.4.14, 2.7.4.22 | At3g18680 | -
ATP:UMP phosphotransferase | Adenosine 5-triphosphate + Uridine 5-phosphate + 1.17539 prot_Q9LSA9 => Adenosine 5-diphosphate + Uridine diphosphate | chloroplast | 2.7.4.14, 2.7.4.22 | At3g18680 | -
ATP:CMP phosphotransferase (reversible) | Adenosine 5-diphosphate + CDP + 0.447846 prot_standard => Adenosine 5-triphosphate + Cytidine 5-monophosphate | chloroplast | 2.7.4.14, 2.7.4.25 | - | -
ATP:CMP phosphotransferase | Adenosine 5-triphosphate + Cytidine 5-monophosphate + 0.447846 prot_standard => Adenosine 5-diphosphate + CDP | chloroplast | 2.7.4.14, 2.7.4.25 | - | -
ATP:CDP phosphotransferase | Adenosine 5-triphosphate + CDP + 0.00284732 prot_G01480 => Adenosine 5-diphosphate + Cytidine triphosphate | chloroplast | 2.7.4.6 | ATYo_0_5G61860 | -

Subsystem: MetaCyc:pyrimidine ribonucleotides interconversion